D-galactose degradation I (Leloir pathway) in an organism or community that the file does not name
Subsystem of filtered-Reactions.tbl (DriesClose/Validation-PaRMMoSaHN), a genome-scale metabolic model of an organism or community that the file does not name. It holds 14 reactions and 6 genes.

1. UDPglucose 4-epimerase (rxn00214_c0), EC 5.1.3.2
   UDP-glucose <-> UDP-galactose  (cytosol)
   Genes: BPNJPA_06385

2. UDPglucose:alpha-D-galactose-1-phosphate uridylyltransferase (rxn00701_c0), EC 2.7.7.12
   UDP-glucose + D-Galactose 1-phosphate <-> UDP-galactose + Glucose-1-phosphate  (cytosol)
   Genes: BPNJPA_09715

3. alpha-D-Glucose 1-phosphate 1,6-phosphomutase (rxn00704_c0), EC 5.4.2.2, 2.7.5.1
   Glucose-1-phosphate <-> D-glucose-6-phosphate  (cytosol)
   Genes: BPNJPA_02975

4. alpha-D-glucose 1,6-phosphomutase (rxn12204_c0), EC 5.4.2.2, 2.7.5.1
   Glucose-1-phosphate <-> beta-D-Glucose 6-phosphate  (cytosol)
   Genes: BPNJPA_02975

5. UDP-N-acetyl-D-glucosamine 4-epimerase (rxn00295_c0), EC 5.1.3.2
   UDP-N-acetylglucosamine <-> UDP-N-acetyl-D-galactosamine  (cytosol)
   Genes: BPNJPA_06385

6. D-Ribose 1,5-phosphomutase (rxn00778_c0), EC 5.4.2.7, 2.7.5.6
   Ribose 1-phosphate <-> ribose-5-phosphate  (cytosol)
   Genes: BPNJPA_00425 or BPNJPA_02975

7. D-glucose 1-epimerase (rxn01171_c0), EC 5.1.3.3
   D-Glucose <-> beta-D-Glucose  (cytosol)
   Genes: BPNJPA_14865

8. dTDPglucose 4-epimerase (rxn02138_c0), EC 5.1.3.2
   dTDPglucose <-> dTDP-galactose  (cytosol)
   Genes: BPNJPA_06385

9. alpha-D-Hexose 1-phosphate 1,6-phosphomutase (rxn02379_c0), EC 5.4.2.2, 2.7.5.1
   alpha-D-Hexose 1-phosphate <-> alpha-D-Hexose 6-phosphate  (cytosol)
   Genes: BPNJPA_02975

10. aldose-1-epimerase (rxn08582_c0), EC 5.1.3.3
   beta D-Galactose <-> Galactose  (cytosol)
   Genes: BPNJPA_14865

11. ATP:D-galactose 1-phosphotransferase (rxn00808_c0), EC 2.7.1.6
   ATP + Galactose -> H+ + ADP + D-Galactose 1-phosphate  (cytosol)
   Genes: BPNJPA_09710

12. D-Ribose 1,5-phosphomutase (rxn15115_c0), EC 5.4.2.7, 2.7.5.6
   Ribose 1-phosphate <-> alpha-D-Ribose 5-phosphate  (cytosol)
   Genes: BPNJPA_00425 or BPNJPA_02975

13. ATP:D-galactose 1-phosphotransferase (rxn15120_c0), EC 2.7.1.6
   ATP + beta D-Galactose -> H+ + ADP + D-Galactose 1-phosphate  (cytosol)
   Genes: BPNJPA_09710

14. ATP:D-galactose 1-phosphotransferase (rxn15121_c0), EC 2.7.1.6
   ATP + alpha-D-Galactose -> H+ + ADP + D-Galactose 1-phosphate  (cytosol)
   Genes: BPNJPA_09710

Genes: BPNJPA_06385, BPNJPA_09715, BPNJPA_02975, BPNJPA_00425, BPNJPA_09710, BPNJPA_14865